AGORA2 Escherichia coli KTE7, a genome-scale metabolic model of Escherichia coli KTE7: subsystems with one or two reactions

- (Hydroxymethylphenyl)succinyl-CoA + NAD+ <-> Benzoylsuccinyl-CoA + H+ + NADH in the cytosol. (3S)-3-Hydroxyacyl-CoA:NAD+ oxidoreductase, encoded by WAW_RS00890 or WAW_RS09270.
- 4-Methylmuconolactone <-> 3-Methylmuconolactone in the cytosol. 4-Carboxymethyl-4-methylbut-2-en-1,4-olide methylmutase, encoded by WP_001298348.1.
Subsystem: Toluene degradation

- 3-hydroxypropanoyl-CoA(4-) <-> H2O + acryloyl-CoA(4-) in the cytosol. 3-Hydroxypropionyl-CoA hydro-lyase, encoded by (WAW_RS09270 or WP_001059070.1 or WAW_RS00890) or (WP_001069461.1 or WAW_RS12270).
Subsystem: Carbon fixation pathways in prokaryotes

- 2-Aminobut-2-enoate + H2O <-> 2-Oxobutanoate + Ammonium in the cytosol. 2-Aminobut-2-enoate aminohydrolase (spontaneous), encoded by WAW_RS11945.
Subsystem: Glycine, serine and threonine metabolism

- Acyl coenzyme A + 1-Alkenylglycerophosphocholine <-> Choline plasmalogen + CoA + H+ in the cytosol. Acyl-CoA:1-O-alk-1-enyl-glycero-3-phosphocholine 2-O-acyltransferase, encoded by WP_001213847.1.
Subsystem: Ether lipid metabolism

- Biuret + H2O <-> Allophanate + Ammonium in the cytosol. biuret amidohydrolase, encoded by WP_000114984.1 or WAW_RS03760.
- Biuret + H2O + H+ <-> CO2 + Ammonium + Urea in the cytosol. Biuret amidohydrolase, encoded by WP_000114984.1 or WAW_RS03760.
Subsystem: Atrazine degradation

- Benzamide [extracellular space] <-> Benzamide [periplasm]. Benzamide diffusion extracellular to periplasm, no gene assigned.
Subsystem: Transport, extracellular

- (3S)-Citryl-CoA <-> Acetyl-CoA + H+ + Oxaloacetate in the cytosol. (3S)-citryl-CoA oxaloacetate-lyase (acetyl-CoA-forming), encoded by WAW_RS16905 or WP_000478684.1.
Subsystem: C5-branched dibasic acid metabolism

- 2 Ferrocytochrome C + Hydrogen peroxide + 2 H+ -> 2 Ferricytochrome c + 2 H2O in the cytosol. Cytochrome c peroxidase (EC 1.11.1.5), encoded by WP_000784839.1.
- H2O + Diphosphate -> H+ + 2 phosphate in the cytosol. Inorganic Diphosphatase (EC 3.6.1.1), encoded by WAW_RS23270 or WP_000055072.1.
Subsystem: Oxidative phosphorylation

- H2O + Isochorismate -> 2,3-Dihydro-2,3-dihydroxybenzoate + Pyruvate in the cytosol. isochorismatase (EC 3.3.2.1), encoded by WAW_RS19155 or (WAW_RS01000 or WP_001351729.1).
- 2,3-Dihydro-2,3-dihydroxybenzoate + NAD+ <-> 2,3-Dihydroxybenzoate + H+ + NADH in the cytosol. 2,3-dihydro-2,3-dihydroxybenzoate dehydrogenase (EC 1.3.1.28), encoded by WAW_RS19150.
Subsystem: Biosynthesis of siderophore group nonribosomal peptides

- 2,3-Dimethylmalate <-> Propionate + Pyruvate in the cytosol. 2,3-Dimethylmalate pyruvate-lyase, encoded by WP_000639996.1.
Subsystem: Nicotine degradation

- 2-Oxoglutarate + Gibberellin A9 + O2 <-> CO2 + Gibberellin A4 + Succinate in the cytosol. (Gibberellin-9),2-oxoglutarate:oxygen oxidoreductase (3beta-hydroxylating), encoded by WP_000004062.1.
- 2-Oxoglutarate + Gibberellin 20 + O2 -> CO2 + Gibberellin 1 + Succinate in the cytosol. (Gibberellin-20),2-oxoglutarate:oxygen oxidoreductase (3beta-hydroxylating), encoded by WP_000004062.1.
Subsystem: Diterpenoid biosynthesis

- H2O + Lactulose -> D-Fructose + D-Galactose in the cytosol. B-galactosidase (Lactulose), encoded by 1169317.3.4316_12.peg or 1169317.3.956_12.peg.
Subsystem: Heparan sulfate degradation

- L-Glutamyl-tRNA(Glu) + H+ + NADPH -> L-Glutamate 1-semialdehyde + NADP+ + tRNA (Glu) in the cytosol. glutamyl-tRNA reductase (EC 1.2.1.70), encoded by WP_000173201.1 or WAW_RS15495.
- ATP + L-glutamate + tRNA (Glu) -> AMP + L-Glutamyl-tRNA(Glu) + Diphosphate in the cytosol. Glutamyl-tRNA synthetase (EC 6.1.1.17), encoded by WAW_RS08785.
Subsystem: tRNA Charging

- gibberellin A1(1-) + H2O -> GA2 + D-Galactose in the cytosol. Beta-Galactosidase (EC 3.2.1.23), encoded by WAW_RS20450 or WP_000177872.1.
Subsystem: Glycosphingolipid metabolism

- 5(S)-HPETE(1-) + 2 Reduced glutathione -> 5(S)-HETE + Oxidized glutathione + H2O in the cytosol. Glutathione Peroxidase (EC 1.11.1.9), encoded by WAW_RS12915 or WP_001154199.1.
Subsystem: Arachidonic acid metabolism

- 3a,7a-Dihydroxy-5b-24-oxocholestanoyl-CoA + CoA -> chenodeoxycholoyl coenzyme a + Propanoyl-CoA in the cytosol. Propanoyl Coenzyme A C-Acyltransferase cytosolic, encoded by WAW_RS20460 or WP_001350624.1.
- NAD+ + 5beta-cholestane-3alpha,7alpha,26-triol <-> H+ + NADH + 3alpha,7alpha-dihydroxy-5beta-cholestan-26-al in the cytosol. Alcohol Dehydrogenase Bile Acid Biosynthesis, encoded by WP_000737376.1 or WAW_RS23100 or WP_001058819.1 or WAW_RS02200 or WAW_RS15355 or WP_000234743.1 or WAW_RS18785 or WAW_RS13845 or WAW_RS00755 or WP_000645197.1 or WP_000135341.1 or WAW_RS20515.
Subsystem: Bile acid synthesis

- Protein serine <-> [Protein]-D-serine in the cytosol. [Protein]-L-serine epimerase, encoded by WP_000201829.1 or WAW_RS00275.
- ATP + Protein histidine -> ADP + H+ + Protein N-pros-phosphohistidine in the cytosol. ATP:protein-L-histidine N(pi)-phosphotransferase, encoded by WAW_RS23900 or WP_000095707.1 or WAW_RS09485 or WAW_RS04530.
Subsystem: Histone phosphorylation

- cis-2-Methyl-5-isopropylhexa-2,5-dienal + H2O + NAD+ <-> cis-2-Methyl-5-isopropylhexa-2,5-dienoic acid + 2 H+ + NADH in the cytosol. cis-2-Methyl-5-isopropylhexa-2,5-dienal dehydrogenase, encoded by WP_000799949.1 or WAW_RS03010 or WP_001289178.1.
- H2O + NAD+ + trans-2-Methyl-5-isopropylhexa-2,5-dienal <-> 2 H+ + NADH + trans-2-Methyl-5-isopropylhexa-2,5-dienoic acid in the cytosol. trans-2-Methyl-5-isopropylhexa-2,5-dienal dehydrogenase, encoded by WP_001289178.1 or WP_000799949.1 or WAW_RS03010.
Subsystem: Limonene and pinene degradation

- 2-Methylnaphthalene + Fumarate -> Naphthyl-2-methyl-succinic acid in the cytosol. Spore photoproduct lyase (EC 4.1.99.-), encoded by WP_001076989.1.
- Naphthyl-2-methyl-succinic acid + Succinyl-CoA <-> Naphthyl-2-methyl-succinyl-CoA + Succinate in the cytosol. Acetyl-CoA:acetoacetyl-CoA transferase, alpha subunit (EC 2.8.3.8) (EC 2.8.3.-), encoded by (WAW_RS24580 or WAW_RS09835 or WAW_RS12995) and (WAW_RS12995 or WAW_RS24580 or WAW_RS09830).
Subsystem: Naphthalene degradation

- Ornithine <-> D-ornithinium(1+) in the cytosol. Ornithine racemase, encoded by WAW_RS09270 or WAW_RS00890.
Subsystem: D-Arginine and D-ornithine metabolism

- (Z)-Phenylacetaldehyde oxime <-> Benzyl cyanide + H2O in the cytosol. (Z)-phenylacetaldehyde-oxime hydro-lyase, encoded by WAW_RS24565 or WAW_RS15615 or WP_000197868.1.
Subsystem: Cyanoamino acid metabolism

- H2O + pantetheine -> cysteaminium + (R)-Pantothenate in the cytosol. (R)-Pantetheine Amidohydrolase (EC 3.5.1.92), encoded by WAW_RS12765 or WP_000368521.1.
- N-[(R)-pantothenoyl]-L-cysteinate + ATP <-> N-((R)-4-Phosphopantothenoyl)-L-cysteine + ADP + H+ in the cytosol. ATP:Pantothenate 4-Phosphotransferase (EC 2.7.1.33), encoded by WAW_RS00245.
Subsystem: CoA catabolism

- ATP + Lipoate <-> lipoyl-AMP(1-) + Diphosphate in the cytosol. RE1944 (EC 2.3.1.65), encoded by WAW_RS22165.
Subsystem: Lipoate metabolism

- H2O + 1-phosphatidyl-1D-myo-inositol 3-phosphate(3-) <-> 1-phosphatidyl-1D-myo-inositol(1-) + phosphate in the cytosol. RE3270C, encoded by WP_000106823.1.
Subsystem: Phosphatidylinositol phosphate metabolism

- 1,2-Dehydroreticulinium + NADPH <-> NADP+ + (R)-Reticuline in the cytosol. (R)-reticuline:NADP+ oxidoreductase, encoded by WAW_RS02610.
- S-Adenosyl-L-methionine + Phospholipid olefinic fatty acid <-> S-Adenosyl-L-homocysteine + H+ + Phospholipid methylene fatty acid in the cytosol. S-Adenosyl-L-methionine:unsaturated-phospholipid methyltransferase, encoded by WAW_RS00945.
Subsystem: Isoquinoline alkaloid biosynthesis

- H2O + Sedoheptulose 1,7-bisphosphate -> phosphate + Sedoheptulose 7-phosphate in the cytosol. Sedoheptulose 1,7-bisphosphate 1-phosphohydrolase, encoded by WAW_RS11015.
Subsystem: Carbon fixation in photosynthetic organisms